One subsystem of TBepi4208_SEED_model (celawson87/reverseEcology), a genome-scale metabolic model of an organism or community that the file does not name: 8 reactions and 3 genes.
The model file names no subsystems; reactions are grouped by the subsystem or pathway that their identifiers have in BiGG, VMH, KEGG or MetaCyc, so a group may be only a fragment of its pathway.

- Methacrylyl-CoA + H2O ⇌ (S)-3-Hydroxyisobutyryl-CoA in the cytosol_0. (S)-3-Hydroxyisobutyryl-CoA hydro-lyase (EC 4.2.1.17), encoded by TBepi4208_CDS_693.
- 2-Oxoglutarate + L-Leucine ⇌ 4MOP + L-Glutamate in the cytosol_0. L-Leucine:2-oxoglutarate aminotransferase (EC 2.6.1.6), encoded by TBepi4208_CDS_298.
- 2-Oxoglutarate + L-Isoleucine ⇌ 3MOP + L-Glutamate in the cytosol_0. L-Isoleucine:2-oxoglutarate aminotransferase (EC 2.6.1.42), encoded by TBepi4208_CDS_298.
- 2-Oxoglutarate + L-Valine ⇌ 3-Methyl-2-oxobutanoate + L-Glutamate in the cytosol_0. L-Valine:2-oxoglutarate aminotransferase (EC 2.6.1.6), encoded by TBepi4208_CDS_298.
- Isovaleryl-CoA + Dihydrolipoamide ⇌ S-(3-Methylbutanoyl)-dihydrolipoamide-E + CoA in the cytosol_0. 3-methylbutanoyl-CoA:enzyme N6-(dihydrolipoyl)lysine (EC 2.3.1.168), encoded by TBepi4208_CDS_546.
- Dihydrolipoamide + 2-Methylbutyryl-CoA ⇌ CoA + S-(2-Methylbutanoyl)-dihydrolipoamide-E in the cytosol_0. (S)-2-methylbutanoyl-CoA:enzyme N6-(dihydrolipoyl)lysine (EC 2.3.1.168), encoded by TBepi4208_CDS_546.
- 2-methyl-3-hydroxy-butyryl-CoA ⇌ H2O + Tiglyl-CoA in the cytosol_0. (2S,3S)-3-Hydroxy-2-methylbutanoyl-CoA hydro-liase (EC 4.2.1.17), encoded by TBepi4208_CDS_693.
- Dihydrolipoamide + Isobutyryl-CoA ⇌ CoA + S-(2-Methylpropionyl)-dihydrolipoamide in the cytosol_0. 2-methylpropanoyl-CoA:enzyme N6-(dihydrolipoyl)lysine (EC 2.3.1.168), encoded by TBepi4208_CDS_546.

Genes: TBepi4208_CDS_693, TBepi4208_CDS_298, TBepi4208_CDS_546

Subsystem: Valine, leucine and isoleucine degradation